One subsystem of Path2Models BMID000000141492, a genome-scale metabolic model of Anaeromyxobacter sp. (strain K): 7 reactions and 11 genes.
The model assigns no subsystems; reactions are grouped by the KEGG pathway of their KEGG reaction, so a group may be only a fragment of its pathway. Arrows are two-way because the pipeline did not curate directions.

- H(+) + 4-maleylacetoacetate <-> homogentisate + dioxygen in the intracellular. Homogentisate:oxygen 1,2-oxidoreductase (decyclizing) (EC 1.13.11.5), encoded by AnaeK_3504 or MetaCyc_GHB0_3555_MONOMER. KEGG R02519.
- H(+) + H2O + 2-phenylacetamide <-> H(+) + NH4(+) + phenylacetate in the intracellular. 2-phenylacetamide amidohydrolase (EC 3.5.1.4), encoded by AnaeK_3007 or AnaeK_3515. KEGG R02540.
- H2O + acrylamide <-> acrylate + NH4(+) in the intracellular. R05551 (EC 3.5.1.4, 3.5.1.49), encoded by AnaeK_3007 or AnaeK_3515 or MetaCyc_GHB0_4095_MONOMER or MetaCyc_GHB0_3050_MONOMER or MetaCyc_GHB0_3566_MONOMER or MetaCyc_GHB0_4379_MONOMER. KEGG R05551.
- H(+) + 2 H2O + acrylonitrile <-> H(+) + acrylate + NH4(+) in the intracellular. Acrylonitrile aminohydrolase (EC 3.5.5.1, 3.5.5.5, 3.5.5.7), no gene assigned. KEGG R05358.
- H2O + acrylonitrile <-> acrylamide in the intracellular. acrylamide hydro-lyase (EC 4.2.1.66, 4.2.1.84), no gene assigned. KEGG R05379.
- 4-maleylacetoacetate <-> 4-fumarylacetoacetate(2-) in the intracellular. 4-Maleylacetoacetate cis-trans-isomerase (EC 5.2.1.2), encoded by MetaCyc_GHB0_3553_MONOMER. KEGG R03181.
- H2O + 4-fumarylacetoacetate(2-) <-> H(+) + acetoacetate + fumarate(2-) in the intracellular. 4-fumarylacetoacetate fumarylhydrolase (EC 3.7.1.2), encoded by AnaeK_3501 or MetaCyc_GHB0_3552_MONOMER. KEGG R01364.

Subsystem: Styrene degradation